Organism: Saccharomyces cerevisiae S288C
Source: YMDB

## Reactions of these enzymes among the pathway's metabolites
1. PA(15:0/15:0) + Hydrogen Ion + Cytidine triphosphate => Pyrophosphate + CDP-DG(15:0/15:0); enzyme: Phosphatidate cytidylyltransferase (CDS1), Phosphatidate cytidylyltransferase, mitochondrial (TAM41)
2. CDP-DG(15:0/15:0) + Glycerol 3-phosphate => PGP(15:0/15:0) + Hydrogen Ion + Cytidine monophosphate; enzyme: CDP-diacylglycerol--glycerol-3-phosphate 3-phosphatidyltransferase (PGS1)
3. PGP(15:0/15:0) + Water => Phosphate + PG(15:0/15:0); enzyme: Phosphatidylglycerophosphatase GEP4, mitochondrial (GEP4)
4. PG(15:0/15:0) + CDP-DG(15:0/15:1(11Z)) => Cytidine monophosphate + Hydrogen Ion + CL(15:0/15:0/15:0/15:1(11Z)); enzyme: Cardiolipin synthase (CRD1)
5. CL(15:0/15:0/15:0/15:1(11Z)) => 1-MLCL(0:0/15:0/15:0/15:0); enzyme: Cld1p (N1P9W4)
6. 2-MLCL(15:0/15:0/15:0/0:0) => CL(15:0/15:0/15:0/15:1(11Z)); enzyme: Taz1p (N1NWI7)

## Proteins
Probable 1-acyl-sn-glycerol-3-phosphate acyltransferase (SLC1, YDL052C, P33333); Glycerol-3-phosphate O-acyltransferase 1 (GPT1, YBL011W, P32784); Glycerol-3-phosphate O-acyltransferase 2 (GPT2, YKR067W, P36148); Lysophospholipid acyltransferase (ALE1, YOR175C, Q08548); CDP-diacylglycerol--glycerol-3-phosphate 3-phosphatidyltransferase (PGS1, YCL004W, P25578); Phosphatidate cytidylyltransferase (CDS1, YBR029C, P38221); Cardiolipin synthase (CRD1, YDL142C, Q07560); Lipase 5 (TGL5, YOR081C, Q12043); Lipase 4 (TGL4, YKR089C, P36165); Phosphatidylglycerophosphatase GEP4, mitochondrial (GEP4, YHR100C, P38812); Taz1p (N1NWI7); Cld1p (N1P9W4); Mitochondrial distribution and morphology protein 35 (MDM35, YKL053C-A, O60200); Mitochondrial distribution and morphology protein 10 (MDM10, YAL010C, P18409); Maintenance of mitochondrial morphology protein 1 (MMM1, YLL006W, P41800); Mitochondrial distribution and morphology protein 34 (MDM34, YGL219C, P53083); Phosphatidate cytidylyltransferase, mitochondrial (TAM41, YGR046W, P53230); Protein UPS1, mitochondrial (UPS1, YLR193C, Q05776); Lysophosphatidic acid:oleoyl-CoA acyltransferase 1 (LOA1, YPR139C, Q06508); Mitochondrial distribution and morphology protein 12 (MDM12, YOL009C, Q92328)

## Metabolites
Coenzyme A; Glycerol 3-phosphate; Pyrophosphate; LPA(16:0/0:0); Cytidine triphosphate; Palmityl-CoA; Dihydroxyacetone phosphate; Cytidine monophosphate; NADPH; NADP; hexadec-2-enoyl-CoA; palmitoyl-CoA; hydron; water; phosphate; PA(16:0/16:1(9Z)); CL(15:0/15:0/15:0/15:1(11Z)); 1-MLCL(0:0/15:0/15:0/15:0); 2-MLCL(15:0/15:0/15:0/0:0); CDP-DG(15:0/15:0); CDP-DG(15:0/15:1(11Z)); PA(15:0/15:0); PGP(15:0/15:0); PG(15:0/15:0); Glycerone phosphate

Pathway: Cardiolipin Biosynthesis CL(15:0/15:0/15:0/15:1(11Z)) (PW011376)